Psychrobacter_sp_A36_bc80_testmultiplegenomes (TheMEMOLab/SalmonMicrobialGenomeAtlas_SMGA): genome-scale metabolic model of an organism or community that the file does not name
File Psychrobacter_sp_A36_bc80_testmultiplegenomes.mat in the GitHub repository TheMEMOLab/SalmonMicrobialGenomeAtlas_SMGA.
Created by DEMETER, Molecular Systems Physiology group

The model has 1096 reactions, 1041 metabolites and 1000 genes. Metabolites by compartment: cytosol 966, extracellular space 75.

Subsystems (reactions, genes):
- Glycerophospholipid metabolism: 152, 31
- Fatty acid synthesis: 109, 36
- Transport, extracellular: 85, 109
- Exchange/demand reaction: 82, 133
- Nucleotide interconversion: 60, 49
- Cell wall biosynthesis: 34, 34
- Lipopolysaccharide biosynthesis: 30, 15
- Valine, leucine, and isoleucine metabolism: 29, 49
- Pyruvate metabolism: 23, 46
- Glycine, serine, alanine, and threonine metabolism: 22, 30
- Folate metabolism: 22, 21
- Glycolysis/gluconeogenesis: 20, 45
- Ubiquinone and other terpenoid-quinone biosynthesis: 19, 7
- NAD metabolism: 19, 27
- Methionine and cysteine metabolism: 18, 31
- Peptide metabolism: 18, 5
- Citric acid cycle: 17, 22
- Arginine and proline metabolism: 16, 28
- Fatty acid oxidation: 14, 16
- Reactions with no subsystem: 14, 43
- Purine synthesis: 13, 19
- Phenylalanine metabolism: 13, 20
- Vitamin B12 metabolism: 12, 8
- Terpenoid backbone biosynthesis: 12, 8
- Vitamin B2 metabolism: 11, 20
- Histidine metabolism: 11, 19
- Pentose phosphate pathway: 11, 19
- Vitamin B6 metabolism: 10, 7
- Glutamate metabolism: 10, 22
- CoA synthesis: 10, 7
- Lysine metabolism: 10, 10
- Propanoate metabolism: 9, 21
- Tryptophan metabolism: 9, 19
- Heme synthesis: 9, 10
- Pyrimidine catabolism: 8, 7
- Tyrosine metabolism: 8, 18
- Glutathione metabolism: 8, 13
- Pyrimidine synthesis: 8, 11
- Butanoate metabolism: 7, 23
- Purine catabolism: 7, 18
- Thiamine metabolism: 7, 5
- Alanine and aspartate metabolism: 6, 14
- Biotin metabolism: 6, 10
- Glyoxylate and dicarboxylate metabolism: 6, 17
- Urea cycle: 5, 10
- Aminosugar metabolism: 5, 8
- Fructose and mannose metabolism: 5, 7
- Benzoate degradation: 4, 6
- Beta-alanine metabolism: 4, 8
- Nucleotide salvage pathway: 4, 4
- Sulfur metabolism: 4, 5
- Unassigned: 4, 9
- Cholesterol metabolism: 3, 2
- Inositol phosphate metabolism: 3, 1
- Nitrogen metabolism: 3, 4
- ROS detoxification: 3, 7
- Pentose and glucuronate interconversions: 2, 4
- Methane metabolism: 2, 5
- Nucleotide sugar metabolism: 2, 2
- Galactose metabolism: 2, 4
- Tetrahydrobiopterin metabolism: 2, 3
- Others: 2, 10
- Selenoamino acid metabolism: 2, 3
- Starch and sucrose metabolism: 2, 2
- Aminobenzoate degradation: 1, 1
- Caprolactam degradation: 1, 1
- Miscellaneous: 1, 1
- Inorganic ion metabolism: 1, 2
- Geraniol degradation: 1, 1
- Biosynthesis of siderophore group nonribosomal peptides: 1, 2
- Oxidative phosphorylation: 1, 1
- Lipoate metabolism: 1, 1
- CoA catabolism: 1, 2